One subsystem of AGORA2 Streptococcus agalactiae GB00202, a genome-scale metabolic model of Streptococcus agalactiae GB00202, version 2.01: 10 reactions.

1. Cobinamide adenyltransferase, EC 2.5.1.17
   ATP + Cobinamide + H+ <-> Adenosyl cobinamide + triphosphate(5-)  (cytosol)

2. Adenosyl cobinamide kinase, EC 2.7.1.156
   Adenosyl cobinamide + ATP -> Adenosyl cobinamide phosphate + ADP + H+  (cytosol)

3. Adenosyl cobinamide phosphate guanyltransferase, EC 2.7.1.156
   Adenosyl cobinamide phosphate + GTP + H+ -> Adenosine-GDP-cobinamide + Diphosphate  (cytosol)

4. Adenosylcobalamin 5-phosphate synthase, EC 3.1.3.73
   Adenosine-GDP-cobinamide + N1-(alpha-D-ribosyl)-5,6-dimethylbenzimidazole -> Adenosylcobalamin + GMP + H+  (cytosol)

5. Oxygen Independent coproporphyrinogen-III oxidase, EC 1.3.99.22
   2 S-Adenosyl-L-methionine + Coproporphyrinogen III -> 2 CO2 + 2 5-Deoxyadenosine + 2 L-methionine + Protoporphyrinogen IX  (cytosol)

6. protoporphyrinogen oxidase (anaerobic), EC 1.3.3.4
   3 Fumarate + Protoporphyrinogen IX -> Protoporphyrin + 3 Succinate  (cytosol)

7. alpha-ribazole 5-phosphate phosphatase, EC 3.1.3.-
   N1-(5-Phospho-alpha-D-ribosyl)-5,6-dimethylbenzimidazole + H2O -> phosphate + N1-(alpha-D-ribosyl)-5,6-dimethylbenzimidazole  (cytosol)

8. uroporphyrinogen methyltransferase, EC 2.1.1.107
   2 S-Adenosyl-L-methionine + Uroporphyrinogen III -> 2 S-Adenosyl-L-homocysteine + dihydrosirohydrochlorin + H+  (cytosol)

9. sirohydrochlorin dehydrogenase (NAD), EC 1.3.1.76, 2.1.1.107
   dihydrosirohydrochlorin + NAD+ -> H+ + NADH + sirohydrochlorin  (cytosol)

10. sirohydrochlorin ferrochelatase, EC 2.1.1.107, 1.3.1.76, 4.99.1.4
   Fe2+ + sirohydrochlorin -> 3 H+ + Siroheme  (cytosol)

Subsystem: Vitamin B12 metabolism